2702.468 (emmamglass/bacterialvaginosis_interactions): genome-scale metabolic model of Gardnerella vaginalis
File 2702.468.sbml in the GitHub repository emmamglass/bacterialvaginosis_interactions.

The model has 757 reactions, 800 metabolites and 368 genes. Metabolites by compartment: cytosol 699, extracellular 101.
The model file names no subsystems; reactions are grouped by the subsystem or pathway that their identifiers have in BiGG, VMH, KEGG or MetaCyc, so a group may be only a fragment of its pathway.

Subsystems (reactions, genes):
- Exchange and demand reactions: 102, 0
- Reactions with no subsystem: 92, 40
- Transport: 64, 0
- Purine metabolism: 61, 52
- Pyrimidine metabolism: 34, 35
- Fatty acid biosynthesis: 33, 5
- Cysteine and methionine metabolism: 20, 20
- Glycolysis / Gluconeogenesis: 17, 21
- Phenylalanine, tyrosine and tryptophan biosynthesis: 16, 15
- Pentose phosphate pathway: 13, 16
- One carbon pool by folate: 13, 8
- Arginine and proline metabolism: 13, 10
- Starch and sucrose metabolism: 12, 14
- Amino sugar and nucleotide sugar metabolism: 12, 11
- Alanine, aspartate and glutamate metabolism: 11, 16
- Glycine, serine and threonine metabolism: 11, 12
- Porphyrin and chlorophyll metabolism: 11, 11
- Nicotinate and nicotinamide metabolism: 10, 10
- Pantothenate and CoA biosynthesis: 10, 6
- Terpenoid backbone biosynthesis: 9, 6
- Phenylalanine metabolism: 9, 9
- Peptidoglycan biosynthesis: 8, 6
- Thiamine metabolism: 7, 5
- Drug metabolism - other enzymes: 6, 5
- Glycerophospholipid metabolism: 6, 5
- Sphingolipid metabolism: 6, 4
- Fructose and mannose metabolism: 5, 6
- Glycerolipid metabolism: 5, 7
- Tyrosine metabolism: 5, 4
- Selenocompound metabolism: 4, 12
- Valine, leucine and isoleucine degradation: 4, 3
- Galactose metabolism: 4, 7
- Lysine biosynthesis: 4, 8
- Pyruvate metabolism: 4, 4
- Riboflavin metabolism: 4, 3
- Vitamin B6 metabolism: 4, 2
- Folate biosynthesis: 4, 3
- Propanoate metabolism: 4, 4
- Carbon fixation in photosynthetic organisms: 3, 4
- Methane metabolism: 3, 3
- Glyoxylate and dicarboxylate metabolism: 3, 3
- Valine, leucine and isoleucine biosynthesis: 3, 3
- Aminobenzoate degradation: 3, 3
- Streptomycin biosynthesis: 3, 3
- Citrate cycle (TCA cycle): 3, 4
- D-Glutamine and D-glutamate metabolism: 3, 3
- Glutathione metabolism: 3, 2
- Taurine and hypotaurine metabolism: 3, 2
- Aminoacyl-tRNA biosynthesis: 2, 5
- molybdenum cofactor biosynthesis: 2, 4
- Ubiquinone and other terpenoid-quinone biosynthesis: 2, 3
- Tryptophan metabolism: 2, 3
- Fatty Acid Degradation: 2, 2
- Pentose and glucuronate interconversions: 2, 2
- Inositol phosphate metabolism: 2, 1
- Biotin metabolism: 2, 2
- D-Alanine metabolism: 2, 4
- Chloroalkane and chloroalkene degradation: 2, 1
- Naphthalene degradation: 2, 1
- Butanoate metabolism: 2, 2
- Cyanoamino acid metabolism: 2, 1
- Carotenoid biosynthesis: 2, 0
- hypotaurine degradation: 2, 0
- pyoverdine I biosynthesis: 2, 0
- archaetidylserine and archaetidylethanolamine biosynthesis: 2, 0
- glycerol degradation V: 1, 1
- Histidine metabolism: 1, 1
- Benzoate degradation: 1, 1
- Styrene degradation: 1, 2
- Nitrogen metabolism: 1, 3
- Steroid hormone biosynthesis: 1, 1
- Limonene and pinene degradation: 1, 1
- Caprolactam degradation: 1, 1
- lactose degradation II: 1, 2
- Fatty acid elongation: 1, 1
- Butirosin and neomycin biosynthesis: 1, 1
- enterobacterial common antigen biosynthesis: 1, 1
- superpathway of seleno-compound metabolism: 1, 2
- Ascorbate and aldarate metabolism: 1, 3
- Glycosphingolipid biosynthesis - ganglio series: 1, 2
- Sulfur metabolism: 1, 1
- Biosynthesis of ansamycins: 1, 2
- Chlorocyclohexane and chlorobenzene degradation: 1, 1
- Synthesis and degradation of ketone bodies: 1, 1
- cyanate degradation: 1, 1
- Phenylpropanoid biosynthesis: 1, 1
- assimilatory sulfate reduction II: 1, 0
- indole-3-acetate degradation: 1, 0
- L-methionine biosynthesis IV (archaea): 1, 0
- superpathway of ergosterol biosynthesis I: 1, 0
- cellulose degradation I (cellulosome): 1, 0
- fructoselysine and psicoselysine degradation: 1, 0
- beta-Alanine metabolism: 1, 0
- phosphopantothenate biosynthesis III (archaebacteria): 1, 0
- poly(ribitol phosphate) wall teichoic acid biosynthesis I (B. subtilis): 1, 0
- superpathway of phospholipid biosynthesis I (bacteria): 1, 0
- iron reduction and absorption: 1, 0
- nitrogen fixation I (ferredoxin): 1, 0
- hydrogen production I: 1, 0
- nitrogen fixation II (flavodoxin): 1, 0
- nitrite-dependent anaerobic methane oxidation: 1, 0

Biomass reaction Biomass Reaction: 0.4 Protein biosynthesis + 0.15 RNA transcription + 0.05 DNA replication + 0.05 Lipid + 0.2 Cell Wall polymer + 0.2 Cofactor Pool + 20 H2O + 20 ATP => Biomass + 20 ADP + 20 Phosphate